Reactions with no subsystem in an organism or community that the file does not name (part 85 of 453)
Subsystem of ATLASmodel_new (apachecolab/GEM-Generation-Pipeline), a genome-scale metabolic model of an organism or community that the file does not name. It holds 133845 reactions.

18237. R14872
   NADH|DPNH|Reducednicotinamide adenine dinucleotide| + Oxygen + H+ + 3-Methoxy-4-hydroxyphenylacetaldehyde <=> H2O + NAD+|NAD|Nicotinamideadenine dinucleotide|DPN|Diphosphopyridinenucleotide|Nadide| + Homovanillate

18238. R14873
   NADH|DPNH|Reducednicotinamide adenine dinucleotide| + Oxygen + H+ + Homovanillate <=> H2O + NAD+|NAD|Nicotinamideadenine dinucleotide|DPN|Diphosphopyridinenucleotide|Nadide| + 3-Methoxy-4-hydroxymandelate

18239. R14874
   NADH|DPNH|Reducednicotinamide adenine dinucleotide| + Oxygen + H+ + 3-Methoxy-4-hydroxyphenylglycolaldehyde <=> H2O + NAD+|NAD|Nicotinamideadenine dinucleotide|DPN|Diphosphopyridinenucleotide|Nadide| + 3-Methoxy-4-hydroxymandelate

18240. R14876
   NADH|DPNH|Reducednicotinamide adenine dinucleotide| + Oxygen + H+ + 3-Methoxytyramine <=> H2O + NAD+|NAD|Nicotinamideadenine dinucleotide|DPN|Diphosphopyridinenucleotide|Nadide| + L-Normetanephrine

18241. R14878
   NADH|DPNH|Reducednicotinamide adenine dinucleotide| + Oxygen + H+ + 3-Hydroxyphenylacetate <=> H2O + NAD+|NAD|Nicotinamideadenine dinucleotide|DPN|Diphosphopyridinenucleotide|Nadide| + Homogentisate

18242. R14879
   NADH|DPNH|Reducednicotinamide adenine dinucleotide| + Oxygen + H+ + Phenylacetylglycine <=> H2O + NAD+|NAD|Nicotinamideadenine dinucleotide|DPN|Diphosphopyridinenucleotide|Nadide| + p-Hydroxyphenylacetylglycine

18243. R14881
   NADH|DPNH|Reducednicotinamide adenine dinucleotide| + Oxygen + H+ + 4-Hydroxycinnamyl aldehyde <=> H2O + NAD+|NAD|Nicotinamideadenine dinucleotide|DPN|Diphosphopyridinenucleotide|Nadide| + Caffeic aldehyde

18244. R14882
   NADH|DPNH|Reducednicotinamide adenine dinucleotide| + Oxygen + H+ + 4-Hydroxycinnamyl aldehyde <=> H2O + NAD+|NAD|Nicotinamideadenine dinucleotide|DPN|Diphosphopyridinenucleotide|Nadide| + 4-Coumarate

18245. R14883
   NADH|DPNH|Reducednicotinamide adenine dinucleotide| + Oxygen + H+ + Sinapoyl aldehyde <=> H2O + NAD+|NAD|Nicotinamideadenine dinucleotide|DPN|Diphosphopyridinenucleotide|Nadide| + Sinapate

18246. R14884
   NADH|DPNH|Reducednicotinamide adenine dinucleotide| + Oxygen + H+ + Butyryl-[acp] <=> H2O + NAD+|NAD|Nicotinamideadenine dinucleotide|DPN|Diphosphopyridinenucleotide|Nadide| + (3R)-3-Hydroxybutanoyl-[acyl-carrier protein]

18247. R14885
   NADH|DPNH|Reducednicotinamide adenine dinucleotide| + Oxygen + H+ + 2-Hexaprenylphenol <=> H2O + NAD+|NAD|Nicotinamideadenine dinucleotide|DPN|Diphosphopyridinenucleotide|Nadide| + 2-Hexaprenyl-6-hydroxyphenol

18248. R14887
   NADH|DPNH|Reducednicotinamide adenine dinucleotide| + Oxygen + H+ + (S)-Coclaurine <=> H2O + NAD+|NAD|Nicotinamideadenine dinucleotide|DPN|Diphosphopyridinenucleotide|Nadide| + 6-O-Methylnorlaudanosoline

18249. R14888
   NADH|DPNH|Reducednicotinamide adenine dinucleotide| + Oxygen + H+ + Senecionine <=> H2O + NAD+|NAD|Nicotinamideadenine dinucleotide|DPN|Diphosphopyridinenucleotide|Nadide| + Anacrotine

18250. R14889
   NADH|DPNH|Reducednicotinamide adenine dinucleotide| + Oxygen + H+ + Senecionine <=> H2O + NAD+|NAD|Nicotinamideadenine dinucleotide|DPN|Diphosphopyridinenucleotide|Nadide| + Retrorsine

18251. R14890
   NADH|DPNH|Reducednicotinamide adenine dinucleotide| + Oxygen + H+ + Retronecine <=> H2O + NAD+|NAD|Nicotinamideadenine dinucleotide|DPN|Diphosphopyridinenucleotide|Nadide| + Crotanecine

18252. R14891
   NADH|DPNH|Reducednicotinamide adenine dinucleotide| + Oxygen + H+ + Coniine <=> H2O + NAD+|NAD|Nicotinamideadenine dinucleotide|DPN|Diphosphopyridinenucleotide|Nadide| + Conhydrine

18253. R12889
   NADPH + Oxygen + H+ + Coniine <=> H2O + NADP+|NADP|Nicotinamideadenine dinucleotide phosphate|beta-Nicotinamideadenine dinucleotide phosphate|TPN|Triphosphopyridinenucleotide| + Conhydrine

18254. R19844
   Oxygen + 2 H+ + Coniine <=> H2O + Conhydrine

18255. R132664
   Conhydrine <=> H2O + gamma-Coniceine

18256. R9801
   Oxygen + Coniine <=> Hydrogen peroxide|H2O2|Oxydol| + gamma-Coniceine

18257. R9310
   Oxygen + Neoeriocitrin <=> Hydrogen peroxide|H2O2|Oxydol| + Scolymoside

18258. R14561
   NADPH + Oxygen + H+ + Apigenin 7-O-neohesperidoside <=> H2O + NADP+|NADP|Nicotinamideadenine dinucleotide phosphate|beta-Nicotinamideadenine dinucleotide phosphate|TPN|Triphosphopyridinenucleotide| + Scolymoside

18259. R15681
   NADH|DPNH|Reducednicotinamide adenine dinucleotide| + Oxygen + H+ + Apigenin 7-O-neohesperidoside <=> H2O + NAD+|NAD|Nicotinamideadenine dinucleotide|DPN|Diphosphopyridinenucleotide|Nadide| + Scolymoside

18260. R18285
   2 NADPH + Oxygen + H+ + Scolymoside <=> H2O + 2 NADP+|NADP|Nicotinamideadenine dinucleotide phosphate|beta-Nicotinamideadenine dinucleotide phosphate|TPN|Triphosphopyridinenucleotide| + Luteolin + 2-O-alpha-L-Rhamnopyranosyl-D-glucopyranose

18261. R14536
   NADPH + Oxygen + H+ + Luteolin <=> H2O + NADP+|NADP|Nicotinamideadenine dinucleotide phosphate|beta-Nicotinamideadenine dinucleotide phosphate|TPN|Triphosphopyridinenucleotide| + 6-Hydroxyluteolin

18262. R2520
   NADPH + H+ + 5-O-Caffeoylshikimic acid <=> NADP+|NADP|Nicotinamideadenine dinucleotide phosphate|beta-Nicotinamideadenine dinucleotide phosphate|TPN|Triphosphopyridinenucleotide| + Shikimate + Caffeic aldehyde

18263. R2769
   NADPH + H+ + 4-Coumaroylshikimate <=> NADP+|NADP|Nicotinamideadenine dinucleotide phosphate|beta-Nicotinamideadenine dinucleotide phosphate|TPN|Triphosphopyridinenucleotide| + Shikimate + 4-Hydroxycinnamyl aldehyde

18264. R2521
   NADPH + H+ + 4-p-Coumaroylquinic acid <=> NADP+|NADP|Nicotinamideadenine dinucleotide phosphate|beta-Nicotinamideadenine dinucleotide phosphate|TPN|Triphosphopyridinenucleotide| + Quinate + 4-Hydroxycinnamyl aldehyde

18265. R2558
   NADPH + H+ + p-Coumaroyl quinic acid <=> NADP+|NADP|Nicotinamideadenine dinucleotide phosphate|beta-Nicotinamideadenine dinucleotide phosphate|TPN|Triphosphopyridinenucleotide| + Quinate + 4-Hydroxycinnamyl aldehyde

18266. R2736
   NADPH + H+ + Chlorogenate <=> NADP+|NADP|Nicotinamideadenine dinucleotide phosphate|beta-Nicotinamideadenine dinucleotide phosphate|TPN|Triphosphopyridinenucleotide| + Quinate + Caffeic aldehyde

18267. R18047
   2 NADPH + Oxygen + H+ + 4-p-Coumaroylquinic acid <=> H2O + 2 NADP+|NADP|Nicotinamideadenine dinucleotide phosphate|beta-Nicotinamideadenine dinucleotide phosphate|TPN|Triphosphopyridinenucleotide| + Quinate + 4-Coumarate

18268. R18233
   2 NADPH + Oxygen + H+ + p-Coumaroyl quinic acid <=> H2O + 2 NADP+|NADP|Nicotinamideadenine dinucleotide phosphate|beta-Nicotinamideadenine dinucleotide phosphate|TPN|Triphosphopyridinenucleotide| + Quinate + 4-Coumarate

18269. R19247
   2 NADPH + Oxygen + H+ + 5-O-Feruloylquinic acid <=> H2O + 2 NADP+|NADP|Nicotinamideadenine dinucleotide phosphate|beta-Nicotinamideadenine dinucleotide phosphate|TPN|Triphosphopyridinenucleotide| + Quinate + Ferulate

18270. R16788
   NADH|DPNH|Reducednicotinamide adenine dinucleotide| + Oxygen + H+ + Coniferyl aldehyde <=> H2O + NAD+|NAD|Nicotinamideadenine dinucleotide|DPN|Diphosphopyridinenucleotide|Nadide| + Ferulate

18271. R17834
   2 NADPH + Oxygen + H+ + Celosianin II <=> H2O + 2 NADP+|NADP|Nicotinamideadenine dinucleotide phosphate|beta-Nicotinamideadenine dinucleotide phosphate|TPN|Triphosphopyridinenucleotide| + Ferulate + Amaranthin

18272. R17836
   2 NADPH + Oxygen + H+ + Gomphrenin-V <=> H2O + 2 NADP+|NADP|Nicotinamideadenine dinucleotide phosphate|beta-Nicotinamideadenine dinucleotide phosphate|TPN|Triphosphopyridinenucleotide| + Ferulate + Gomphrenin-I

18273. R17838
   2 NADPH + Oxygen + H+ + Lampranthin II <=> H2O + 2 NADP+|NADP|Nicotinamideadenine dinucleotide phosphate|beta-Nicotinamideadenine dinucleotide phosphate|TPN|Triphosphopyridinenucleotide| + Ferulate + Betanin

18274. R18709
   2 NADPH + Oxygen + H+ + 1-O-Feruloyl-beta-D-glucose <=> H2O + 2 NADP+|NADP|Nicotinamideadenine dinucleotide phosphate|beta-Nicotinamideadenine dinucleotide phosphate|TPN|Triphosphopyridinenucleotide| + D-Glucose + Ferulate

18275. R18725
   2 NADPH + Oxygen + H+ + 6''-Feruloylspinosin <=> H2O + 2 NADP+|NADP|Nicotinamideadenine dinucleotide phosphate|beta-Nicotinamideadenine dinucleotide phosphate|TPN|Triphosphopyridinenucleotide| + Ferulate + Spinosin

18276. R18729
   2 NADPH + Oxygen + H+ + Coniferyl ferulate <=> H2O + 2 NADP+|NADP|Nicotinamideadenine dinucleotide phosphate|beta-Nicotinamideadenine dinucleotide phosphate|TPN|Triphosphopyridinenucleotide| + Coniferyl alcohol + Ferulate

18277. R18757
   2 NADPH + Oxygen + H+ + 16-Feruloyloxypalmitate <=> H2O + 2 NADP+|NADP|Nicotinamideadenine dinucleotide phosphate|beta-Nicotinamideadenine dinucleotide phosphate|TPN|Triphosphopyridinenucleotide| + Ferulate + 16-Hydroxypalmitate

18278. R19321
   2 NADPH + Oxygen + H+ + O-Feruloylgalactarate <=> H2O + 2 NADP+|NADP|Nicotinamideadenine dinucleotide phosphate|beta-Nicotinamideadenine dinucleotide phosphate|TPN|Triphosphopyridinenucleotide| + D-Glucarate + Ferulate

18279. R21038
   Oxygen + Tetrahydrobiopterin + Ferulate <=> 5-Hydroxyferulic acid methyl ester + 4a-Hydroxytetrahydrobiopterin

18280. R20994
   Oxygen + Tetrahydrobiopterin + (-)-Vestitone <=> Ferreirin + 4a-Hydroxytetrahydrobiopterin

18281. R20995
   Oxygen + Tetrahydrobiopterin + Isoflavone <=> 4a-Hydroxytetrahydrobiopterin + 7-Hydroxyisoflavone

18282. R20996
   Oxygen + Tetrahydrobiopterin + Salicylate <=> 2,5-Dihydroxybenzoate + 4a-Hydroxytetrahydrobiopterin

18283. R20997
   Oxygen + Tetrahydrobiopterin + Salicylate <=> 2,3-Dihydroxybenzoate + 4a-Hydroxytetrahydrobiopterin

18284. R20999
   Oxygen + Tetrahydrobiopterin + Biochanin A <=> Pratensein + 4a-Hydroxytetrahydrobiopterin

18285. R21000
   Oxygen + Tetrahydrobiopterin + Biochanin A <=> 2'-Hydroxybiochanin A + 4a-Hydroxytetrahydrobiopterin

18286. R21001
   Oxygen + Tetrahydrobiopterin + Naphthalene <=> 2-Naphthol + 4a-Hydroxytetrahydrobiopterin

18287. R21002
   Oxygen + Tetrahydrobiopterin + Prunasin <=> Zierin + 4a-Hydroxytetrahydrobiopterin

18288. R21004
   Oxygen + Tetrahydrobiopterin + Formononetin <=> Calycosin + 4a-Hydroxytetrahydrobiopterin

18289. R21005
   Oxygen + Tetrahydrobiopterin + Formononetin <=> 2'-Hydroxyformononetin + 4a-Hydroxytetrahydrobiopterin

18290. R21006
   Oxygen + Tetrahydrobiopterin + Formononetin <=> Texasin + 4a-Hydroxytetrahydrobiopterin

18291. R21007
   Oxygen + Tetrahydrobiopterin + Formononetin <=> Biochanin A + 4a-Hydroxytetrahydrobiopterin

18292. R21009
   Oxygen + Tetrahydrobiopterin + Cinnamaldehyde <=> 4-Hydroxycinnamyl aldehyde + 4a-Hydroxytetrahydrobiopterin

18293. R21010
   Oxygen + Tetrahydrobiopterin + Cinnamaldehyde <=> trans-Cinnamate + 4a-Hydroxytetrahydrobiopterin

18294. R21011
   Oxygen + Tetrahydrobiopterin + Indole-3-acetate <=> 5-Hydroxyindoleacetate + 4a-Hydroxytetrahydrobiopterin

18295. R21012
   Oxygen + Tetrahydrobiopterin + Dihydrokaempferol <=> Taxifolin + 4a-Hydroxytetrahydrobiopterin

18296. R21013
   Oxygen + Tetrahydrobiopterin + Renilla luciferin <=> Oplophorus luciferin + 4a-Hydroxytetrahydrobiopterin

18297. R14424
   NADPH + Oxygen + H+ + Renilla luciferin <=> H2O + NADP+|NADP|Nicotinamideadenine dinucleotide phosphate|beta-Nicotinamideadenine dinucleotide phosphate|TPN|Triphosphopyridinenucleotide| + Oplophorus luciferin

18298. R16713
   NADH|DPNH|Reducednicotinamide adenine dinucleotide| + Oxygen + H+ + Renilla luciferin <=> H2O + NAD+|NAD|Nicotinamideadenine dinucleotide|DPN|Diphosphopyridinenucleotide|Nadide| + Oplophorus luciferin

18299. R14892
   NADH|DPNH|Reducednicotinamide adenine dinucleotide| + Oxygen + H+ + Coniine <=> H2O + NAD+|NAD|Nicotinamideadenine dinucleotide|DPN|Diphosphopyridinenucleotide|Nadide| + Pseudoconhydrine

18300. R14893
   NADH|DPNH|Reducednicotinamide adenine dinucleotide| + Oxygen + H+ + Quinine <=> H2O + NAD+|NAD|Nicotinamideadenine dinucleotide|DPN|Diphosphopyridinenucleotide|Nadide| + 3-Hydroxyquinine

18301. R14894
   NADH|DPNH|Reducednicotinamide adenine dinucleotide| + Oxygen + H+ + Cinchonine <=> H2O + NAD+|NAD|Nicotinamideadenine dinucleotide|DPN|Diphosphopyridinenucleotide|Nadide| + Cupreine

18302. R14895
   NADH|DPNH|Reducednicotinamide adenine dinucleotide| + Oxygen + H+ + Protopine <=> H2O + NAD+|NAD|Nicotinamideadenine dinucleotide|DPN|Diphosphopyridinenucleotide|Nadide| + 6-Hydroxyprotopine

18303. R14896
   NADH|DPNH|Reducednicotinamide adenine dinucleotide| + Oxygen + H+ + Dihydrosanguinarine <=> H2O + NAD+|NAD|Nicotinamideadenine dinucleotide|DPN|Diphosphopyridinenucleotide|Nadide| + 10-Hydroxydihydrosanguinarine

18304. R14898
   NADH|DPNH|Reducednicotinamide adenine dinucleotide| + Oxygen + H+ + Phenylpropanoate <=> H2O + NAD+|NAD|Nicotinamideadenine dinucleotide|DPN|Diphosphopyridinenucleotide|Nadide| + 3-(2-Hydroxyphenyl)propanoate

18305. R21018
   Oxygen + Tetrahydrobiopterin + 3-(2-Hydroxyphenyl)propanoate <=> 3-(2,3-Dihydroxyphenyl)propanoate + 4a-Hydroxytetrahydrobiopterin

18306. R21014
   Oxygen + Tetrahydrobiopterin + Desulfoglucotropeolin <=> 4a-Hydroxytetrahydrobiopterin + p-Hydroxybenzyldesulphoglucosinolate

18307. R21015
   Oxygen + Tetrahydrobiopterin + 1,2,3-Trihydroxybenzene <=> 1,2,3,5-Tetrahydroxybenzene + 4a-Hydroxytetrahydrobiopterin

18308. R21016
   Oxygen + Tetrahydrobiopterin + 1,3,8-Naphthalenertriol <=> 1,3,6,8-Naphthalenetetrol + 4a-Hydroxytetrahydrobiopterin

18309. R21017
   Oxygen + Tetrahydrobiopterin + 3-(4-Hydroxyphenyl)pyruvate <=> 3-(3,4-Dihydroxyphenyl)pyruvate + 4a-Hydroxytetrahydrobiopterin

18310. R21019
   Oxygen + Tetrahydrobiopterin + 4-(2-Aminophenyl)-2,4-dioxobutanoate <=> 4-(2-Amino-5-hydroxyphenyl)-2,4-dioxobutanoate + 4a-Hydroxytetrahydrobiopterin

18311. R21020
   Oxygen + Tetrahydrobiopterin + 2-Hydroxy-6-oxo-6-phenylhexa-2,4-dienoate <=> 2-Hydroxy-6-oxo-6-(2-hydroxyphenyl)-hexa-2,4-dienoate + 4a-Hydroxytetrahydrobiopterin

18312. R21021
   Oxygen + Tetrahydrobiopterin + Fustin <=> Taxifolin + 4a-Hydroxytetrahydrobiopterin

18313. R21023
   Oxygen + Tetrahydrobiopterin + Benzene <=> Phenol + 4a-Hydroxytetrahydrobiopterin

18314. R21024
   Oxygen + Tetrahydrobiopterin + Toluate <=> 4-Methylsalicylate + 4a-Hydroxytetrahydrobiopterin

18315. R18358
   2 NADPH + Oxygen + H+ + 4-Methylsalicylate <=> H2O + 2 NADP+|NADP|Nicotinamideadenine dinucleotide phosphate|beta-Nicotinamideadenine dinucleotide phosphate|TPN|Triphosphopyridinenucleotide| + Formate + 4-Methylcatechol

18316. R16767
   NADH|DPNH|Reducednicotinamide adenine dinucleotide| + Oxygen + H+ + 4-Cresol <=> H2O + NAD+|NAD|Nicotinamideadenine dinucleotide|DPN|Diphosphopyridinenucleotide|Nadide| + 4-Methylcatechol

18317. R14899
   NADH|DPNH|Reducednicotinamide adenine dinucleotide| + Oxygen + H+ + Phenylpropanoate <=> H2O + NAD+|NAD|Nicotinamideadenine dinucleotide|DPN|Diphosphopyridinenucleotide|Nadide| + Phenyllactate

18318. R14900
   NADH|DPNH|Reducednicotinamide adenine dinucleotide| + Oxygen + H+ + Phenylpropanoate <=> H2O + NAD+|NAD|Nicotinamideadenine dinucleotide|DPN|Diphosphopyridinenucleotide|Nadide| + 3-(3-Hydroxyphenyl)propanoic acid

18319. R14901
   NADH|DPNH|Reducednicotinamide adenine dinucleotide| + Oxygen + H+ + Phenylpropanoate <=> H2O + NAD+|NAD|Nicotinamideadenine dinucleotide|DPN|Diphosphopyridinenucleotide|Nadide| + Phloretate

18320. R16773
   NADH|DPNH|Reducednicotinamide adenine dinucleotide| + Oxygen + H+ + Phloretate <=> H2O + NAD+|NAD|Nicotinamideadenine dinucleotide|DPN|Diphosphopyridinenucleotide|Nadide| + 3,4-Dihydroxyphenylpropanoate

18321. R14903
   NADH|DPNH|Reducednicotinamide adenine dinucleotide| + Oxygen + H+ + Eriodictyol <=> H2O + NAD+|NAD|Nicotinamideadenine dinucleotide|DPN|Diphosphopyridinenucleotide|Nadide| + Pentahydroxyflavanone

18322. R14904
   NADH|DPNH|Reducednicotinamide adenine dinucleotide| + Oxygen + H+ + 5-Hydroxyindoleacetaldehyde <=> H2O + NAD+|NAD|Nicotinamideadenine dinucleotide|DPN|Diphosphopyridinenucleotide|Nadide| + 5-Hydroxyindoleacetate

18323. R14905
   NADH|DPNH|Reducednicotinamide adenine dinucleotide| + Oxygen + H+ + 2-Quinolinecarboxylic acid <=> H2O + NAD+|NAD|Nicotinamideadenine dinucleotide|DPN|Diphosphopyridinenucleotide|Nadide| + 4-Hydroxy-2-quinolinecarboxylic acid

18324. R12871
   NADPH + Oxygen + H+ + 2-Quinolinecarboxylic acid <=> H2O + NADP+|NADP|Nicotinamideadenine dinucleotide phosphate|beta-Nicotinamideadenine dinucleotide phosphate|TPN|Triphosphopyridinenucleotide| + 4-Hydroxy-2-quinolinecarboxylic acid

18325. R14411
   NADPH + Oxygen + H+ + 4-Hydroxy-2-quinolinecarboxylic acid <=> H2O + NADP+|NADP|Nicotinamideadenine dinucleotide phosphate|beta-Nicotinamideadenine dinucleotide phosphate|TPN|Triphosphopyridinenucleotide| + 6-Hydroxykynurenate

18326. R16736
   NADH|DPNH|Reducednicotinamide adenine dinucleotide| + Oxygen + H+ + 4-Hydroxy-2-quinolinecarboxylic acid <=> H2O + NAD+|NAD|Nicotinamideadenine dinucleotide|DPN|Diphosphopyridinenucleotide|Nadide| + 6-Hydroxykynurenate

18327. R14906
   NADH|DPNH|Reducednicotinamide adenine dinucleotide| + Oxygen + H+ + 2-Quinolinecarboxylic acid <=> H2O + NAD+|NAD|Nicotinamideadenine dinucleotide|DPN|Diphosphopyridinenucleotide|Nadide| + 3-Hydroxyquinaldic acid

18328. R12872
   NADPH + Oxygen + H+ + 2-Quinolinecarboxylic acid <=> H2O + NADP+|NADP|Nicotinamideadenine dinucleotide phosphate|beta-Nicotinamideadenine dinucleotide phosphate|TPN|Triphosphopyridinenucleotide| + 3-Hydroxyquinaldic acid

18329. R2522
   NADPH + H+ + 1,3-Dicaffeoylquinic acid <=> NADP+|NADP|Nicotinamideadenine dinucleotide phosphate|beta-Nicotinamideadenine dinucleotide phosphate|TPN|Triphosphopyridinenucleotide| + Chlorogenate + Caffeic aldehyde

18330. R2523
   NADPH + H+ + Isochlorogenic acid b <=> NADP+|NADP|Nicotinamideadenine dinucleotide phosphate|beta-Nicotinamideadenine dinucleotide phosphate|TPN|Triphosphopyridinenucleotide| + Chlorogenate + Caffeic aldehyde

18331. R2542
   NADPH + H+ + Chloramphenicol palmitate <=> NADP+|NADP|Nicotinamideadenine dinucleotide phosphate|beta-Nicotinamideadenine dinucleotide phosphate|TPN|Triphosphopyridinenucleotide| + Hexadecanal + Chloramphenicol

18332. R2597
   NADPH + H+ + 1-Hexadecyl hexadecanoate <=> NADP+|NADP|Nicotinamideadenine dinucleotide phosphate|beta-Nicotinamideadenine dinucleotide phosphate|TPN|Triphosphopyridinenucleotide| + Hexadecanal + 1-Hexadecanol

18333. R2756
   NADPH + H+ + Dolichyl palmitate <=> NADP+|NADP|Nicotinamideadenine dinucleotide phosphate|beta-Nicotinamideadenine dinucleotide phosphate|TPN|Triphosphopyridinenucleotide| + Dolichol + Hexadecanal

18334. R19164
   2 NADPH + Oxygen + H+ + Acyldolichol <=> H2O + 2 NADP+|NADP|Nicotinamideadenine dinucleotide phosphate|beta-Nicotinamideadenine dinucleotide phosphate|TPN|Triphosphopyridinenucleotide| + Carboxylate + Dolichol

18335. R19242
   2 NADPH + Oxygen + H+ + Dolichyl palmitate <=> H2O + 2 NADP+|NADP|Nicotinamideadenine dinucleotide phosphate|beta-Nicotinamideadenine dinucleotide phosphate|TPN|Triphosphopyridinenucleotide| + Hexadecanoic acid + Dolichol

18336. R14028
   NADPH + Oxygen + H+ + Hexadecanal <=> H2O + NADP+|NADP|Nicotinamideadenine dinucleotide phosphate|beta-Nicotinamideadenine dinucleotide phosphate|TPN|Triphosphopyridinenucleotide| + Hexadecanoic acid

18337. R16258
   NADH|DPNH|Reducednicotinamide adenine dinucleotide| + Oxygen + H+ + Hexadecanoic acid <=> H2O + NAD+|NAD|Nicotinamideadenine dinucleotide|DPN|Diphosphopyridinenucleotide|Nadide| + 16-Hydroxypalmitate

18338. R16082
   NADH|DPNH|Reducednicotinamide adenine dinucleotide| + Oxygen + H+ + 16-Hydroxypalmitate <=> H2O + NAD+|NAD|Nicotinamideadenine dinucleotide|DPN|Diphosphopyridinenucleotide|Nadide| + 10,16-Dihydroxyhexadecanoic acid

18339. R14909
   NADH|DPNH|Reducednicotinamide adenine dinucleotide| + Oxygen + H+ + Propane-1-ol <=> H2O + NAD+|NAD|Nicotinamideadenine dinucleotide|DPN|Diphosphopyridinenucleotide|Nadide| + Propane-1,3-diol

18340. R10629
   Hydrogen peroxide|H2O2|Oxydol| + Propane-1,3-diol <=> 2 H2O + 3-Hydroxypropanal

18341. R10998
   Oxygen + (3Z,6Z,9Z)-3,6,9-Dodecatrien-1-ol <=> 3-Hydroxypropanal + 3,6-Nonadienal

18342. R10985
   Oxygen + (9Z,12Z,15Z)-Octadecatrienoic acid <=> 9-Oxononanoic acid + 3,6-Nonadienal

18343. R15925
   NADH|DPNH|Reducednicotinamide adenine dinucleotide| + Oxygen + H+ + 9-Oxononanoic acid <=> H2O + NAD+|NAD|Nicotinamideadenine dinucleotide|DPN|Diphosphopyridinenucleotide|Nadide| + Azelaic acid

18344. R14910
   NADH|DPNH|Reducednicotinamide adenine dinucleotide| + Oxygen + H+ + (9Z,12Z,15Z)-Octadecatrienoic acid <=> H2O + NAD+|NAD|Nicotinamideadenine dinucleotide|DPN|Diphosphopyridinenucleotide|Nadide| + 2(R)-HOT

18345. R12884
   NADPH + Oxygen + H+ + (9Z,12Z,15Z)-Octadecatrienoic acid <=> H2O + NADP+|NADP|Nicotinamideadenine dinucleotide phosphate|beta-Nicotinamideadenine dinucleotide phosphate|TPN|Triphosphopyridinenucleotide| + 2(R)-HOT

18346. R19831
   Oxygen + 2 H+ + (9Z,12Z,15Z)-Octadecatrienoic acid <=> H2O + 2(R)-HOT

18347. R22137
   NADH|DPNH|Reducednicotinamide adenine dinucleotide| + H+ + 2(R)-HOT <=> H2O + NAD+|NAD|Nicotinamideadenine dinucleotide|DPN|Diphosphopyridinenucleotide|Nadide| + (9Z,12Z,15Z)-Octadecatrienoic acid

18348. R14911
   NADH|DPNH|Reducednicotinamide adenine dinucleotide| + Oxygen + H+ + (9Z,12Z,15Z)-Octadecatrienoic acid <=> H2O + NAD+|NAD|Nicotinamideadenine dinucleotide|DPN|Diphosphopyridinenucleotide|Nadide| + 17-Hydroxylinolenic acid

18349. R12885
   NADPH + Oxygen + H+ + (9Z,12Z,15Z)-Octadecatrienoic acid <=> H2O + NADP+|NADP|Nicotinamideadenine dinucleotide phosphate|beta-Nicotinamideadenine dinucleotide phosphate|TPN|Triphosphopyridinenucleotide| + 17-Hydroxylinolenic acid

18350. R19832
   Oxygen + 2 H+ + (9Z,12Z,15Z)-Octadecatrienoic acid <=> H2O + 17-Hydroxylinolenic acid

18351. R129678
   H2O + Volicitin <=> L-Glutamine + 17-Hydroxylinolenic acid

18352. R133955
   ATP + L-Glutamine + 17-Hydroxylinolenic acid <=> Diphosphate + AMP + Volicitin

18353. R134409
   ATP + L-Glutamine + 17-Hydroxylinolenic acid <=> ADP + Orthophosphate + Volicitin

18354. R7383
   H2O + NADP+|NADP|Nicotinamideadenine dinucleotide phosphate|beta-Nicotinamideadenine dinucleotide phosphate|TPN|Triphosphopyridinenucleotide| + 5-L-Glutamyl-taurine <=> NADPH + L-Glutamine + H+ + Sulfoacetaldehyde

18355. R10107
   L-Glutamine + Sulfoacetaldehyde + FADH2 <=> H2O + FAD + 5-L-Glutamyl-taurine

18356. R27343
   Orthophosphate + 5-L-Glutamyl-taurine <=> Taurine + L-Glutamyl 5-phosphate

18357. R12176
   Oxygen + Phenylpyruvate + Taurine <=> CO2 + Sulfite + Aminoacetaldehyde + Phenylacetic acid

18358. R7501
   H2O + NADP+|NADP|Nicotinamideadenine dinucleotide phosphate|beta-Nicotinamideadenine dinucleotide phosphate|TPN|Triphosphopyridinenucleotide| + Tetraethylenepentamine <=> NADPH + H+ + Aminoacetaldehyde + Trientine

18359. R7565
   H2O + NADP+|NADP|Nicotinamideadenine dinucleotide phosphate|beta-Nicotinamideadenine dinucleotide phosphate|TPN|Triphosphopyridinenucleotide| + Ethylendiamine dihydroiodide <=> NADPH + Ammonia + H+ + Aminoacetaldehyde

18360. R9901
   FADH2 + Aminoacetaldehyde + Trientine <=> H2O + FAD + Tetraethylenepentamine

18361. R17408
   H2O + NADP+|NADP|Nicotinamideadenine dinucleotide phosphate|beta-Nicotinamideadenine dinucleotide phosphate|TPN|Triphosphopyridinenucleotide| + Colestipol <=> NADPH + Oxygen + H+ + Tetraethylenepentamine + Allyl chloride

18362. R17566
   H2O + NAD+|NAD|Nicotinamideadenine dinucleotide|DPN|Diphosphopyridinenucleotide|Nadide| + Colestipol <=> NADH|DPNH|Reducednicotinamide adenine dinucleotide| + Oxygen + H+ + Tetraethylenepentamine + Allyl chloride

18363. R129616
   H2O + Colestipol <=> Tetraethylenepentamine + alpha-Chlorohydrin

18364. R131218
   H2O + Colestipol <=> Cl- + Glycidol + Tetraethylenepentamine

18365. R17699
   NADPH + Oxygen + H+ + 3-Chlorophenol <=> NADP+|NADP|Nicotinamideadenine dinucleotide phosphate|beta-Nicotinamideadenine dinucleotide phosphate|TPN|Triphosphopyridinenucleotide| + Cl- + 1,2,3-Trihydroxybenzene

18366. R2547
   NADPH + H+ + 17-O-Acetylnorajmaline <=> NADP+|NADP|Nicotinamideadenine dinucleotide phosphate|beta-Nicotinamideadenine dinucleotide phosphate|TPN|Triphosphopyridinenucleotide| + Acetaldehyde + Norajmaline

18367. R2548
   NADPH + H+ + Taxa-4(20),11(12)-dien-5alpha-yl acetate <=> NADP+|NADP|Nicotinamideadenine dinucleotide phosphate|beta-Nicotinamideadenine dinucleotide phosphate|TPN|Triphosphopyridinenucleotide| + Acetaldehyde + Taxa-4(20),11(12)-dien-5alpha-ol

18368. R2549
   NADPH + H+ + Baccatin III <=> NADP+|NADP|Nicotinamideadenine dinucleotide phosphate|beta-Nicotinamideadenine dinucleotide phosphate|TPN|Triphosphopyridinenucleotide| + Acetaldehyde + 10-Deacetylbaccatin III

18369. R2550
   NADPH + H+ + Megalomicin B <=> NADP+|NADP|Nicotinamideadenine dinucleotide phosphate|beta-Nicotinamideadenine dinucleotide phosphate|TPN|Triphosphopyridinenucleotide| + Acetaldehyde + Megalomicin A

18370. R2551
   NADPH + H+ + Megalomicin C1 <=> NADP+|NADP|Nicotinamideadenine dinucleotide phosphate|beta-Nicotinamideadenine dinucleotide phosphate|TPN|Triphosphopyridinenucleotide| + Acetaldehyde + Megalomicin B

18371. R2553
   NADPH + H+ + Cyanidin 3-O-(6-O-p-coumaroyl)glucoside <=> NADP+|NADP|Nicotinamideadenine dinucleotide phosphate|beta-Nicotinamideadenine dinucleotide phosphate|TPN|Triphosphopyridinenucleotide| + 4-Hydroxycinnamyl aldehyde + Chrysanthemin

18372. R2554
   NADPH + H+ + Cyanidin 3-O-(6-O-p-coumaroyl)glucoside-5-O-glucoside <=> NADP+|NADP|Nicotinamideadenine dinucleotide phosphate|beta-Nicotinamideadenine dinucleotide phosphate|TPN|Triphosphopyridinenucleotide| + 4-Hydroxycinnamyl aldehyde + Cyanin

18373. R2664
   NADPH + H+ + Pelargonidin 3-(6-p-coumaroyl)glucoside <=> NADP+|NADP|Nicotinamideadenine dinucleotide phosphate|beta-Nicotinamideadenine dinucleotide phosphate|TPN|Triphosphopyridinenucleotide| + 4-Hydroxycinnamyl aldehyde + Pelargonidin 3-O-glucoside

18374. R2666
   NADPH + H+ + Delphinidin 3-(6-p-coumaroyl)glucoside <=> NADP+|NADP|Nicotinamideadenine dinucleotide phosphate|beta-Nicotinamideadenine dinucleotide phosphate|TPN|Triphosphopyridinenucleotide| + 4-Hydroxycinnamyl aldehyde + Delphinidin 3-O-glucoside

18375. R2685
   NADPH + H+ + 2''-o-p-Coumaroylaloesin <=> NADP+|NADP|Nicotinamideadenine dinucleotide phosphate|beta-Nicotinamideadenine dinucleotide phosphate|TPN|Triphosphopyridinenucleotide| + 4-Hydroxycinnamyl aldehyde + Aloesin

18376. R2720
   NADPH + H+ + Cyanidin 3-O-[6-O-(6-O-4-hydroxycinnamoyl-beta-D-glucosyl)-2-O-beta-D-xylosyl-beta-D-galactoside] <=> NADP+|NADP|Nicotinamideadenine dinucleotide phosphate|beta-Nicotinamideadenine dinucleotide phosphate|TPN|Triphosphopyridinenucleotide| + 4-Hydroxycinnamyl aldehyde + Cyanidin 3-O-(6''-glucosyl-2''-xylosylgalactoside)

18377. R12780
   NADPH + Oxygen + H+ + 4-Hydroxycinnamyl aldehyde <=> H2O + NADP+|NADP|Nicotinamideadenine dinucleotide phosphate|beta-Nicotinamideadenine dinucleotide phosphate|TPN|Triphosphopyridinenucleotide| + Caffeic aldehyde

18378. R2556
   NADPH + H+ + 3-O-Acetylhamayne <=> NADP+|NADP|Nicotinamideadenine dinucleotide phosphate|beta-Nicotinamideadenine dinucleotide phosphate|TPN|Triphosphopyridinenucleotide| + Acetaldehyde + Hamayne

18379. R2557
   NADPH + H+ + 1-O-Acetyllycorine <=> NADP+|NADP|Nicotinamideadenine dinucleotide phosphate|beta-Nicotinamideadenine dinucleotide phosphate|TPN|Triphosphopyridinenucleotide| + Acetaldehyde + Lycorine

18380. R2559
   NADPH + H+ + 2-O-Acetylpseudolycorine <=> NADP+|NADP|Nicotinamideadenine dinucleotide phosphate|beta-Nicotinamideadenine dinucleotide phosphate|TPN|Triphosphopyridinenucleotide| + Acetaldehyde + Pseudolycorine

18381. R2560
   NADPH + H+ + Polyvinyl acetate <=> NADP+|NADP|Nicotinamideadenine dinucleotide phosphate|beta-Nicotinamideadenine dinucleotide phosphate|TPN|Triphosphopyridinenucleotide| + Acetaldehyde + Polyvinyl alcohol

18382. R2565
   NADPH + H+ + Cyclohexyl acetate <=> NADP+|NADP|Nicotinamideadenine dinucleotide phosphate|beta-Nicotinamideadenine dinucleotide phosphate|TPN|Triphosphopyridinenucleotide| + Acetaldehyde + Cyclohexanol

18383. R2566
   NADPH + H+ + Citronellyl acetate <=> NADP+|NADP|Nicotinamideadenine dinucleotide phosphate|beta-Nicotinamideadenine dinucleotide phosphate|TPN|Triphosphopyridinenucleotide| + Acetaldehyde + beta-Citronellol

18384. R2568
   NADPH + H+ + alpha-Terpinyl acetate <=> NADP+|NADP|Nicotinamideadenine dinucleotide phosphate|beta-Nicotinamideadenine dinucleotide phosphate|TPN|Triphosphopyridinenucleotide| + Acetaldehyde + (R)-(+)-alpha-Terpineol

18385. R2574
   NADPH + H+ + Acetyltropine <=> NADP+|NADP|Nicotinamideadenine dinucleotide phosphate|beta-Nicotinamideadenine dinucleotide phosphate|TPN|Triphosphopyridinenucleotide| + Acetaldehyde + Tropine

18386. R2584
   NADPH + H+ + Paramethasone acetate <=> NADP+|NADP|Nicotinamideadenine dinucleotide phosphate|beta-Nicotinamideadenine dinucleotide phosphate|TPN|Triphosphopyridinenucleotide| + Acetaldehyde + Paramethasone

18387. R18300
   2 NADPH + Oxygen + H+ + Paramethasone acetate <=> H2O + 2 NADP+|NADP|Nicotinamideadenine dinucleotide phosphate|beta-Nicotinamideadenine dinucleotide phosphate|TPN|Triphosphopyridinenucleotide| + Acetate + Paramethasone

18388. R17958
   2 NADPH + Oxygen + H+ + Geranyl acetate <=> H2O + 2 NADP+|NADP|Nicotinamideadenine dinucleotide phosphate|beta-Nicotinamideadenine dinucleotide phosphate|TPN|Triphosphopyridinenucleotide| + Acetate + Geraniol

18389. R14051
   NADPH + Oxygen + H+ + Geraniol <=> H2O + NADP+|NADP|Nicotinamideadenine dinucleotide phosphate|beta-Nicotinamideadenine dinucleotide phosphate|TPN|Triphosphopyridinenucleotide| + (6E)-8-Hydroxygeraniol

18390. R16432
   NADH|DPNH|Reducednicotinamide adenine dinucleotide| + Oxygen + H+ + Geraniol <=> H2O + NAD+|NAD|Nicotinamideadenine dinucleotide|DPN|Diphosphopyridinenucleotide|Nadide| + (6E)-8-Hydroxygeraniol

18391. R21336
   Oxygen + 2 H+ + Geraniol <=> H2O + (6E)-8-Hydroxygeraniol

18392. R22031
   NADH|DPNH|Reducednicotinamide adenine dinucleotide| + H+ + (6E)-8-Hydroxygeraniol <=> H2O + NAD+|NAD|Nicotinamideadenine dinucleotide|DPN|Diphosphopyridinenucleotide|Nadide| + Geraniol

18393. R28199
   CoA|CoenzymeA|CoA-SH| + Geranyl acetate <=> Acetyl-CoA|Acetylcoenzyme A| + Geraniol

18394. R28485
   D-Glucose + Geranyl acetate <=> Geraniol + 6-Acetyl-D-glucose

18395. R28762
   L-Serine + Geranyl acetate <=> O-Acetyl-L-serine + Geraniol

18396. R29241
   Choline + Geranyl acetate <=> Geraniol + Acetylcholine

18397. R29651
   Methanol + Geranyl acetate <=> Geraniol + Methyl acetate

18398. R29839
   Phenol + Geranyl acetate <=> Phenyl acetate + Geraniol

18399. R30284
   Cellobiose + Geranyl acetate <=> Geraniol + Acetyl-maltose

18400. R30523
   Acetyl phosphate + Geraniol <=> Orthophosphate + Geranyl acetate

18401. R9367
   Oxygen + Citronellyl acetate <=> Hydrogen peroxide|H2O2|Oxydol| + Geranyl acetate

18402. R9311
   Oxygen + Cyclohex-1-ene-1-carboxyl-CoA <=> Hydrogen peroxide|H2O2|Oxydol| + Cyclohexa-1,5-diene-1-carbonyl-CoA

18403. R9312
   Oxygen + Cyclohex-1-ene-1-carboxyl-CoA <=> Hydrogen peroxide|H2O2|Oxydol| + Cyclohex-1,4-diene-1-carboxyl-CoA

18404. R9313
   Oxygen + 2-Hydroxycyclohexane-1-carboxyl-CoA <=> Hydrogen peroxide|H2O2|Oxydol| + 6-Hydroxycyclohex-1-ene-1-carbonyl-CoA

18405. R9314
   Oxygen + 2-Ketocyclohexane-1-carboxyl-CoA <=> Hydrogen peroxide|H2O2|Oxydol| + 6-Oxocyclohex-1-ene-1-carbonyl-CoA

18406. R9315
   Oxygen + Benzylsuccinyl-CoA <=> Hydrogen peroxide|H2O2|Oxydol| + E-Phenylitaconyl-CoA

18407. R9316
   Oxygen + Cyclohexane-1-carboxylate <=> Hydrogen peroxide|H2O2|Oxydol| + 1-Cyclohexenecarboxylic acid

18408. R9317
   Oxygen + Cyclohexane-1-carboxyl-CoA <=> Hydrogen peroxide|H2O2|Oxydol| + Cyclohex-1-ene-1-carboxyl-CoA

18409. R9318
   Oxygen + Pinocembrin <=> Hydrogen peroxide|H2O2|Oxydol| + Chrysin

18410. R9319
   Oxygen + Sakuranetin <=> Hydrogen peroxide|H2O2|Oxydol| + Genkwanin

18411. R9320
   Oxygen + (R)-(+)-Citronellal <=> Hydrogen peroxide|H2O2|Oxydol| + Geranial

18412. R6363
   NADPH + H+ + Geranial <=> NADP+|NADP|Nicotinamideadenine dinucleotide phosphate|beta-Nicotinamideadenine dinucleotide phosphate|TPN|Triphosphopyridinenucleotide| + (R)-(+)-Citronellal

18413. R2595
   NADPH + H+ + Tropisetron <=> NADP+|NADP|Nicotinamideadenine dinucleotide phosphate|beta-Nicotinamideadenine dinucleotide phosphate|TPN|Triphosphopyridinenucleotide| + Tropine + Indole-3-carboxaldehyde

18414. R2614
   NADPH + H+ + Acetyleugenol <=> NADP+|NADP|Nicotinamideadenine dinucleotide phosphate|beta-Nicotinamideadenine dinucleotide phosphate|TPN|Triphosphopyridinenucleotide| + Acetaldehyde + Eugenol

18415. R2630
   NADPH + H+ + beta-Estradiol 17-acetate <=> NADP+|NADP|Nicotinamideadenine dinucleotide phosphate|beta-Nicotinamideadenine dinucleotide phosphate|TPN|Triphosphopyridinenucleotide| + Acetaldehyde + Estradiol-17beta

18416. R2642
   NADPH + H+ + 3beta-Hydroxy-5alpha-pregnan-20-one acetate <=> NADP+|NADP|Nicotinamideadenine dinucleotide phosphate|beta-Nicotinamideadenine dinucleotide phosphate|TPN|Triphosphopyridinenucleotide| + Acetaldehyde + Pregnanolone

18417. R7906
   NADP+|NADP|Nicotinamideadenine dinucleotide phosphate|beta-Nicotinamideadenine dinucleotide phosphate|TPN|Triphosphopyridinenucleotide| + Pregnanolone + Isoglutamine <=> NADPH + H+ + 2-Oxoglutaramate + Funtumine

18418. R7678
   NADPH + Ammonia + H+ + 2-Oxoglutaramate <=> H2O + NADP+|NADP|Nicotinamideadenine dinucleotide phosphate|beta-Nicotinamideadenine dinucleotide phosphate|TPN|Triphosphopyridinenucleotide| + L-Glutamine

18419. R2663
   NADPH + H+ + Delphinidin 3-O-(6-caffeoyl-beta-D-glucoside) <=> NADP+|NADP|Nicotinamideadenine dinucleotide phosphate|beta-Nicotinamideadenine dinucleotide phosphate|TPN|Triphosphopyridinenucleotide| + Caffeic aldehyde + Delphinidin 3-O-glucoside

18420. R2665
   NADPH + H+ + Cyanidin 3-(6-p-caffeoyl)glucoside <=> NADP+|NADP|Nicotinamideadenine dinucleotide phosphate|beta-Nicotinamideadenine dinucleotide phosphate|TPN|Triphosphopyridinenucleotide| + Chrysanthemin + Caffeic aldehyde

18421. R2668
   NADPH + H+ + Pinobanksin 3-O-acetate <=> NADP+|NADP|Nicotinamideadenine dinucleotide phosphate|beta-Nicotinamideadenine dinucleotide phosphate|TPN|Triphosphopyridinenucleotide| + Acetaldehyde + Pinobanksin

18422. R2670
   NADPH + H+ + Acetylintermedine <=> NADP+|NADP|Nicotinamideadenine dinucleotide phosphate|beta-Nicotinamideadenine dinucleotide phosphate|TPN|Triphosphopyridinenucleotide| + Acetaldehyde + Indicine

18423. R2678
   NADPH + H+ + Acetylshikonin <=> NADP+|NADP|Nicotinamideadenine dinucleotide phosphate|beta-Nicotinamideadenine dinucleotide phosphate|TPN|Triphosphopyridinenucleotide| + Acetaldehyde + Alkannin

18424. R2686
   NADPH + H+ + Isoastragaloside I <=> NADP+|NADP|Nicotinamideadenine dinucleotide phosphate|beta-Nicotinamideadenine dinucleotide phosphate|TPN|Triphosphopyridinenucleotide| + Acetaldehyde + Astragaloside II

18425. R2689
   NADPH + H+ + Astragaloside I <=> NADP+|NADP|Nicotinamideadenine dinucleotide phosphate|beta-Nicotinamideadenine dinucleotide phosphate|TPN|Triphosphopyridinenucleotide| + Acetaldehyde + Astragaloside II

18426. R18717
   2 NADPH + Oxygen + H+ + Isoastragaloside I <=> H2O + 2 NADP+|NADP|Nicotinamideadenine dinucleotide phosphate|beta-Nicotinamideadenine dinucleotide phosphate|TPN|Triphosphopyridinenucleotide| + Acetate + Astragaloside II

18427. R18720
   2 NADPH + Oxygen + H+ + Astragaloside I <=> H2O + 2 NADP+|NADP|Nicotinamideadenine dinucleotide phosphate|beta-Nicotinamideadenine dinucleotide phosphate|TPN|Triphosphopyridinenucleotide| + Acetate + Astragaloside II

18428. R27882
   CoA|CoenzymeA|CoA-SH| + Isoastragaloside I <=> Acetyl-CoA|Acetylcoenzyme A| + Astragaloside II

18429. R27885
   CoA|CoenzymeA|CoA-SH| + Astragaloside I <=> Acetyl-CoA|Acetylcoenzyme A| + Astragaloside II

18430. R28356
   D-Glucose + Isoastragaloside I <=> 6-Acetyl-D-glucose + Astragaloside II

18431. R28359
   D-Glucose + Astragaloside I <=> 6-Acetyl-D-glucose + Astragaloside II

18432. R28658
   L-Serine + Isoastragaloside I <=> O-Acetyl-L-serine + Astragaloside II

18433. R28661
   L-Serine + Astragaloside I <=> O-Acetyl-L-serine + Astragaloside II

18434. R29091
   Choline + Isoastragaloside I <=> Acetylcholine + Astragaloside II

18435. R29094
   Choline + Astragaloside I <=> Acetylcholine + Astragaloside II

18436. R29456
   Methanol + Isoastragaloside I <=> Methyl acetate + Astragaloside II

18437. R29413
   Methanol + 16-Dehydropregnenolone acetate <=> 16,17-Didehydropregnenolone + Methyl acetate

18438. R29415
   Methanol + Deoxycorticosterone acetate <=> 11-Deoxycorticosterone + Methyl acetate

18439. R29416
   Methanol + Acetyleugenol <=> Eugenol + Methyl acetate

18440. R29420
   Methanol + Pregnenolone acetate <=> Pregnenolone + Methyl acetate

18441. R29421
   Methanol + Cortancyl <=> Prednisone + Methyl acetate

18442. R29423
   Methanol + 11beta,21-Dihydroxypregn-4-ene-3,20-dione 21-acetate <=> Corticosterone + Methyl acetate

18443. R29427
   Methanol + beta-Estradiol 17-acetate <=> Estradiol-17beta + Methyl acetate

18444. R29428
   Methanol + 17beta-Hydroxy-5alpha-androstane acetate <=> 5alpha-Androstan-17beta-ol + Methyl acetate

18445. R14521
   NADPH + Oxygen + H+ + 5alpha-Androstane <=> H2O + NADP+|NADP|Nicotinamideadenine dinucleotide phosphate|beta-Nicotinamideadenine dinucleotide phosphate|TPN|Triphosphopyridinenucleotide| + 5alpha-Androstan-17beta-ol

18446. R15741
   NADH|DPNH|Reducednicotinamide adenine dinucleotide| + Oxygen + H+ + 5alpha-Androstan-17beta-ol <=> H2O + NAD+|NAD|Nicotinamideadenine dinucleotide|DPN|Diphosphopyridinenucleotide|Nadide| + 17beta-Hydroxysteroid

18447. R20097
   Oxygen + 2 H+ + 5alpha-Androstan-17beta-ol <=> H2O + 17beta-Hydroxysteroid

18448. R20532
   Oxygen + 2 H+ + 3beta-Hydroxysteroid <=> H2O + 17beta-Hydroxysteroid

18449. R24326
   S-Adenosyl-L-methionine|S-Adenosylmethionine|AdoMet|SAM| + 17beta-Hydroxysteroid <=> S-Adenosyl-L-homocysteine|S-Adenosylhomocysteine| + 17alpha-Methyl-5alpha-androstane-3alpha,17beta-diol

18450. R132527
   17alpha-Methyl-5alpha-androstane-3alpha,17beta-diol <=> H2O + 17-Methyl-5-alpha-androst-2-en-17-beta-ol